Vitamin B6 metabolism in Lactiplantibacillus plantarum WCFS1
Subsystem of KBase model GCF_000203855.3, a genome-scale metabolic model of Lactiplantibacillus plantarum WCFS1. It holds 9 reactions and 5 genes.
The model file names no subsystems; reactions are grouped by the subsystem or pathway that their identifiers have in BiGG, VMH, KEGG or MetaCyc, so a group may be only a fragment of its pathway.

- H2O + NAD + D-Erythrose4-phosphate => NADH + 2 H+ + 4-Phosphoerythronate in the cytosol. D-erythrose 4-phosphate:NAD+ oxidoreductase (EC 1.2.1.72), encoded by lp_0789.
- ATP + Pyridoxal <=> ADP + Pyridoxal phosphate + H+ in the cytosol. ATP:pyridoxal 5'-phosphotransferase (EC 2.7.1.35), encoded by lp_0863.
- H2O + 4-(Phosphonooxy)-threonine => Phosphate + 4-Hydroxy-L-threonine in the cytosol. O-Phospho-4-hydroxy-L-threonine phospho-lyase (adding water) (EC 4.2.3.1), encoded by lp_2758.
- ATP + Pyridoxol <=> ADP + H+ + Pyridoxine phosphate in the cytosol. ATP:pyridoxine 5'-phosphotransferase (EC 2.7.1.-, 2.7.1.35), encoded by lp_0863.
- O2 + Pyridoxine phosphate => Pyridoxal phosphate + H2O2 in the cytosol. Pyridoxine 5-phosphate:oxygen oxidoreductase (deaminating) (EC 1.4.3.5), encoded by lp_3490.
- ATP + PM <=> ADP + H+ + Pyridoxamine phosphate in the cytosol. ATP:pyridoxal 5'-phosphotransferase (EC 2.7.1.35), encoded by lp_0863.
- H2O + O2 + Pyridoxamine phosphate => NH3 + Pyridoxal phosphate + H2O2 in the cytosol. Pyridoxamine-5'-phosphate:oxygen oxidoreductase (deaminating) (EC 1.4.3.5), encoded by lp_3490.
- 2-Oxoglutarate + 4-(Phosphonooxy)-threonine <=> L-Glutamate + 2-Oxo-3-hydroxy-4-phosphobutanoate in the cytosol. O-Phospho-4-hydroxy-L-threonine:2-oxoglutarate aminotransferase (EC 2.6.1.52), encoded by lp_0204.
- L-Glutamine + Glyceraldehyde3-phosphate + D-Ribulose5-phosphate => 3 H2O + Phosphate + Pyridoxal phosphate + L-Glutamate + H+ in the cytosol. Pyridoxal 5-phosphate synthase, no gene assigned.